Glutamate metabolism in Corynebacterium glutamicum
Subsystem of Corynebacterium glutamicum (jmcamza/biotech-strains-gems), a genome-scale metabolic model of Corynebacterium glutamicum. It holds 4 reactions and 4 genes.
The model file names no subsystems; reactions are grouped by the subsystem or pathway that their identifiers have in BiGG, VMH, KEGG or MetaCyc, so a group may be only a fragment of its pathway.

reaction | equation | compartment | EC | gene rule | PMID
Glutamate dehydrogenase (NADP) | L-Glutamate + H2O + Nicotinamide adenine dinucleotide phosphate <=> 2-Oxoglutarate + H+ + Nicotinamide adenine dinucleotide phosphate - reduced + Ammonium | cytosol | 1.4.1.4 | WP_038584635.1 | -
Glutamate synthase (NADPH) | 2-Oxoglutarate + L-Glutamine + H+ + Nicotinamide adenine dinucleotide phosphate - reduced => 2 L-Glutamate + Nicotinamide adenine dinucleotide phosphate | cytosol | 1.4.1.13 | WP_038582107.1 and WP_038582109.1 | -
Glutamine synthetase | ATP + L-Glutamate + Ammonium => ADP + L-Glutamine + H+ + Phosphate | cytosol | 6.3.1.2 | - | -
Glutaminase | L-Glutamine + H2O => L-Glutamate + Ammonium | cytosol | 6.3.5.5 | WP_038585385.1 | -

Genes: WP_038584635.1, WP_038585385.1, WP_038582107.1, WP_038582109.1